A KEGG organism pathway
Organism: Helicobacter pylori UM066 (Prokaryotes > Bacteria > Campylobacterota > Helicobacter)
Projected from a reference pathway through KEGG orthologs, so not all of it need apply to this organism.

## Reactions
Acrylamide => Acrylic acid. Acrylic acid + Ammonia <=> Acrylamide + H2O (R05551, EC 3.5.1.4). Catalysed by amidase: amiE (K751_05970).
2-Phenylacetamide => Phenylacetic acid. 2-Phenylacetamide + H2O <=> Phenylacetic acid + Ammonia (R02540, EC 3.5.1.4). Catalysed by amidase: amiE.

The pathway described above: Styrene degradation - Helicobacter pylori UM066
KEGG pathway hpyu00643
Class: Metabolism > Xenobiotics biodegradation and metabolism
